One subsystem of 571.706 (emmamglass/ProbioticsAndWomensHealth), a genome-scale metabolic model of Klebsiella oxytoca: 36 reactions and 113 genes.
The model file names no subsystems; reactions are grouped by the subsystem or pathway that their identifiers have in BiGG, VMH, KEGG or MetaCyc, so a group may be only a fragment of its pathway.
Identifiers like tbz:BK011_03200 are KEGG genes, often of other species, which seem to stand in for this genome's matching genes.

reaction | equation | compartment | EC | gene rule | PMID
Itp:Oxaloacetate Carboxy-Lyase (Adding Itp; Phosphoenolpyruvate-Forming) | ITP + Oxaloacetate => IDP + CO2 + Phosphoenolpyruvate | cytosol | 4.1.1.32 | tbz:BK011_03200 | -
ATP:pyruvate 2-O-phosphotransferase | ADP + Phosphoenolpyruvate + H+ <=> ATP + Pyruvate | cytosol | 2.7.1.40 | kox:KOX_22750 or kox:KOX_23870 | -
pyruvate dehydrogenase E1 component alpha subunit | Pyruvate + TPP + H+ => CO2 + 2-Hydroxyethyl-ThPP | cytosol | 1.2.4.1, 2.2.1.6, 4.1.1.1 | kox:KOX_10870 or koe:A225_0134 or kox:KOX_10865 or koc:AB185_07465 or kox:KOX_11045 or eae:EAE_01745 or koc:AB185_06330 or ppd:Ppro_1027 or koe:A225_3353 or klw:DA718_00430 or rub:GBA63_11955 | -
2-(alpha-Hydroxyethyl)thiamine diphosphate:lipoamide | Lipoamide + 2-Hydroxyethyl-ThPP <=> TPP + S-Acetyldihydrolipoamide | cytosol | 1.2.4.1 | kox:KOX_11045 or ppd:Ppro_1027 | -
DIHYDLIPACETRANS-RXN | Dihydrolipoamide + Acetyl-CoA <=> S-Acetyldihydrolipoamide + CoA | cytosol | 2.3.1.12 | kox:KOX_20460 or kox:KOX_11050 | -
(S)-Lactate:NAD+ oxidoreductase | L-Lactate + NAD <=> NADH + Pyruvate + H+ | cytosol | 1.1.1.27 | bpar:BN117_4125 or koe:A225_3114 | -
pyruvate synthase | CoA + Pyruvate + 2 Oxidizedferredoxin <=> CO2 + Acetyl-CoA + H+ + 2 Reducedferredoxin | cytosol | 1.2.7.-, 1.2.7.1 | kom:HR38_17425 or koc:AB185_17040 | -
Acetate--Coa Ligase (Adp-Forming) | ATP + CoA + Acetate <=> ADP + Phosphate + Acetyl-CoA | cytosol | 6.2.1.13 | tag:Tagg_0726 | -
Gtp:Oxaloacetate Carboxy-Lyase (Adding Gtp;Phosphoenolpyruvate-Forming) | Oxaloacetate + GTP <=> CO2 + GDP + Phosphoenolpyruvate | cytosol | 4.1.1.32 | tbz:BK011_03200 | -
14-3-2-protein | 2-Phospho-D-glycerate <=> H2O + Phosphoenolpyruvate | cytosol | 4.2.1.11 | koc:AB185_12820 | -
ATP:oxaloacetate carboxy-lyase (transphosphorylating) | ATP + Oxaloacetate <=> ADP + CO2 + Phosphoenolpyruvate | cytosol | 4.1.1.49 | kox:KOX_04670 or kox:KOX_23370 | -
3-PGK | ATP + 3-Phosphoglycerate <=> 1,3-Bisphospho-D-glycerate + ADP | cytosol | 2.7.2.3 | dsd:GD606_04755 or koe:A225_4957 | -
3-phosphoglyceraldehyde dehydrogenase | NAD + Phosphate + Glyceraldehyde3-phosphate <=> NADH + H+ + 1,3-Bisphospho-D-glycerate | cytosol | 1.2.1.12, 1.2.1.59 | kox:KOX_19540 or kox:KOX_17985 or cir:C2U53_23580 | -
Phosphoglucomutase | Glucose-1-phosphate <=> D-glucose-6-phosphate | cytosol | 5.4.2.2, 5.4.2.5 | kox:KOX_14430 or salx:SALLE_v1c03860 | -
Glucose-6-Phosphate Isomerase | D-glucose-6-phosphate <=> beta-D-Glucose 6-phosphate | cytosol | 5.1.3.15, 5.3.1.9 | koe:A225_2451 or srh:BAY15_0072 or kox:KOX_08170 | -
Glucokinase | ATP + beta-D-Glucose <=> beta-D-Glucose 6-phosphate + ADP + H+ | cytosol | 2.7.1.1, 2.7.1.2 | rdp:RD2015_3675 or lch:Lcho_3330 or mtim:DIR46_18455 or dug:HH213_05175 or aon:DEH84_11885 or ljo:LJ_0195 or toc:Toce_1809 or kox:KOX_26735 or ppul:RO07_14750 or bgl:bglu_1g08040 or jal:BZG29_12375 or pbh:AAW51_3022 or myl:C3E77_01360 or caba:SBC2_11180 or plw:D5F53_09795 or mesm:EJ066_30885 or jas:FJQ89_01375 or bce:BC0441 or pmo:Pmob_0855 | -
Salicin 6-phosphate glucohydrolase | Salicin-6P + H2O <=> Saligenin + beta-D-Glucose 6-phosphate | cytosol | 3.2.1.86 | kox:KOX_18215 or koe:A225_1484 or kox:KOX_06100 or koe:A225_4800 or kok:KONIH1_24800 or kox:KOX_00740 or kox:KOX_21960 or koe:A225_4580 or koy:J415_22355 or sof:NCTC11214_02786 or koc:AB185_33330 or kox:KOX_27145 or ecol:LY180_07205 | -
Arbutin 6-phosphate glucohydrolase | Arbutin-6P + H2O <=> Quinol + beta-D-Glucose 6-phosphate | cytosol | 3.2.1.86 | kox:KOX_18215 or koe:A225_1484 or kox:KOX_06100 or koe:A225_4800 or kok:KONIH1_24800 or kox:KOX_00740 or kox:KOX_21960 or koe:A225_4580 or koy:J415_22355 or sof:NCTC11214_02786 or koc:AB185_33330 or kox:KOX_27145 or ecol:LY180_07205 | -
Glucose-6-Phosphate Isomerase | beta-D-Glucose 6-phosphate <=> D-fructose-6-phosphate | cytosol | 5.3.1.9 | kox:KOX_08170 | -
ALCOHOL-DEHYDROG-RXN | Ethanol + NAD <=> NADH + H+ + Acetaldehyde | cytosol | 1.1.1.1, 1.1.1.71 | kox:KOX_20090 or kox:KOX_19595 or koc:AB185_06630 or rle:pRL100135 or hya:HY04AAS1_1631 or ock:EXM22_12425 or rpb:RPB_0946 or reh:H16_B0517 or reh:H16_B1699 or trb:HB776_05105 or koc:AB185_18845 or bbet:F8237_28030 or koc:AB185_15115 | -
Aldehyde Dehydrogenase, Putative / Antiquitin, Putative | H2O + NADP + Acetaldehyde <=> NADPH + Acetate + 2 H+ | cytosol | 1.2.1.3, 1.2.1.4, 1.2.1.5 | kox:KOX_00375 | -
Acetyl-Coa Synthetase | ATP + CoA + Acetate => PPi + AMP + Acetyl-CoA + H+ | cytosol | 6.2.1.1 | hyb:Q5W_03760 or kox:KOX_08465 | -
2-Phospho-D-glycerate 2,3-phosphomutase | 3-Phosphoglycerate <=> 2-Phospho-D-glycerate | cytosol | 5.4.2.1, 5.4.2.11, 5.4.2.12 | kox:KOX_14765 or kpu:KP1_5306 or kox:KOX_10370 or bco:Bcell_0229 or koy:J415_18300 | -
Ethanol:Cytochrome C Oxidoreductase | Pyrroloquinoline-quinone + Ethanol => Acetaldehyde + PQQH2 | cytosol | 1.1.2.8 | sus:Acid_3122 | -
Aldose 1-epimerase | D-Glucose <=> beta-D-Glucose | cytosol | 5.1.3.3 | kom:HR38_13575 or kox:KOX_27405 | -
Alpha-D-Glucose-1-Phosphate Phosphohydrolase | H2O + Glucose-1-phosphate => Phosphate + ALPHA-D-GLUCOSE | cytosol | 3.1.3.10 | koe:A225_0009 or klw:DA718_17605 | -
ATP:alpha-D-glucose 6-phosphotransferase | ATP + ALPHA-D-GLUCOSE <=> ADP + 6-O-phosphonato-alpha-D-glucopyranose + H+ | cytosol | 2.7.1.1, 2.7.1.2 | rdp:RD2015_3675 or lch:Lcho_3330 or mtim:DIR46_18455 or dug:HH213_05175 or aon:DEH84_11885 or ljo:LJ_0195 or toc:Toce_1809 or kox:KOX_26735 or ppul:RO07_14750 or bgl:bglu_1g08040 or jal:BZG29_12375 or pbh:AAW51_3022 or myl:C3E77_01360 or caba:SBC2_11180 or plw:D5F53_09795 or mesm:EJ066_30885 or jas:FJQ89_01375 or bce:BC0441 or pmo:Pmob_0855 | -
Protein-N(pai)-phosphohistidine:sugar N(pai)-phosphotransferase | Protein N-pros-phosphohistidine + ALPHA-D-GLUCOSE <=> Protein histidine + 6-O-phosphonato-alpha-D-glucopyranose | cytosol | 2.7.1.69 | kok:KONIH1_06870 or kox:KOX_21915 or kox:KOX_17330 or sty:STY2670 | -
Protein-N(pai)-phosphohistidine:sugar N(pai)-phosphotransferase | Ursin + Protein N-pros-phosphohistidine <=> Arbutin-6P + Protein histidine | cytosol | 2.7.1.69 | kom:HR38_26750 or sty:STY2670 | -
Protein-N(pai)-phosphohistidine:sugar N(pai)-phosphotransferase | Salicin + Protein N-pros-phosphohistidine <=> Salicin-6P + Protein histidine | cytosol | 2.7.1.69 | kom:HR38_26750 or sty:STY2670 | -
RXN-6182 | 6-O-phosphonato-alpha-D-glucopyranose <=> 6-O-phosphonato-beta-D-fructofuranose | cytosol | 5.3.1.9 | kox:KOX_08170 | -
D-fructose 1,6-diphosphatase | H2O + 1,6-di-O-phosphonato-beta-D-fructofuranose <=> Phosphate + 6-O-phosphonato-beta-D-fructofuranose | cytosol | 3.1.3.11 | kox:KOX_09115 or kox:KOX_06025 | -
6-phosphofructokinase | ATP + 6-O-phosphonato-beta-D-fructofuranose <=> ADP + H+ + 1,6-di-O-phosphonato-beta-D-fructofuranose | cytosol | 2.7.1.11 | kox:KOX_22945 or kox:KOX_03500 or ron:TE10_02595 or kox:KOX_07260 | -
1,6-Diphosphofructose aldolase | 1,6-di-O-phosphonato-beta-D-fructofuranose <=> Glycerone-phosphate + Glyceraldehyde3-phosphate | cytosol | 4.1.2.13 | koc:AB185_07755 or hor:Hore_18020 or kll:BJF97_19685 or ron:TE10_02610 or kom:HR38_04615 or dov:DSCO28_33870 or kox:KOX_02580 | -
Triosephosphate Isomerase | Glyceraldehyde3-phosphate <=> Glycerone-phosphate | cytosol | 5.3.1.1 | klw:DA718_00660 | -
Enzyme N6-(Dihydrolipoyl)Lysine:Nad+ Oxidoreductase; Dihydrolipoyl Dehydrogenase | NAD + Dihydrolipoamide-E <=> Enzyme N6-(lipoyl)lysine + NADH + H+ | cytosol | 1.8.1.4 | koc:AB185_22655 or kox:KOX_11055 | -

Subsystem: Glycolysis / Gluconeogenesis